Achromobacter xylosoxidans GCA_900010105.1 (cristalzucsd/Achromobacter_xylosoxidans): Reactions with no subsystem
Organism: Achromobacter xylosoxidans
19 reactions and 9 genes.

- 2 H+ + 2 Superoxide anion => O2 + Hydrogen peroxide in the periplasm. Superoxide dismutase (EC 1.15.1.1), encoded by G_CUR81516__46__1 or G_CUR81516__46__1 or G_CUR82035__46__1 or G_CUR79431__46__1. Rhea 20696, 20699; KEGG R00275; MetaNetX MNXR104498.
- H2O + L alanylglycine <=> L-Alanine + Glycine in the cytoplasm. Aminopeptidase, no gene assigned.
- 0.000714625 10-Formyltetrahydrofolate [cytoplasm] + 0.000714625 Pyridoxal 5'-phosphate [cytoplasm] + 0.000492846 Two disacharide linked murein units, tripeptide crosslinked tetrapeptide (A2pm->D-ala) (middle of chain) [periplasm] + 0.192098 L-Threonine [cytoplasm] + 0.000714625 Reduced glutathione [cytoplasm] + 0.000714625 Thiamine diphosphate [cytoplasm] + 0.000255337 Nickel [cytoplasm] + 0.000546247 Manganese [cytoplasm] + 2.24322e-05 Molybdopterin guanine dinucleotide [cytoplasm] + 0.000714625 Siroheme [cytoplasm] + 0.279582 L-Serine [cytoplasm] + 0.176177 CTP [cytoplasm] + 0.000894083 Acetyl-CoA [cytoplasm] + 0.237993 L-Arginine [cytoplasm] + 0.315858 L-Aspartate [cytoplasm] + 0.00109567 Two linked disacharide tripeptide murein units (uncrosslinked, middle of chain) [periplasm] + 0.000714625 5-Methyltetrahydrofolate [cytoplasm] + 0.00586762 NAD+ [cytoplasm] + 0.00685773 Magnesium [cytoplasm] + 0.438244 L-Methionine [cytoplasm] + 0.010287 Ammonium [cytoplasm] + 0.000714625 Chorismate [cytoplasm] + 0.000269566 Zinc [cytoplasm] + 0.000714625 Ubiquinol-8 [cytoplasm] + 0.550902 L-Tyrosine [cytoplasm] + 0.0116256 L-Cysteine [cytoplasm] + 0.000714625 S-Adenosyl-L-methionine [cytoplasm] + 0.280834 L-Tryptophan [cytoplasm] + 0.111063 L-Lysine [cytoplasm] + 75.4606 ATP [cytoplasm] + 0.000714625 5,6,7,8-Tetrahydrofolate [cytoplasm] + 0.0197853 DTTP [cytoplasm] + 0.126409 Phosphatidylethanolamine (dihexadecanoyl, n-C16:0) [periplasm] + 0.0303372 Phosphatidylglycerol (dihexadecanoyl, n-C16:0) [periplasm] + 0.302691 Glycogen [cytoplasm] + 0.0417704 DCTP [cytoplasm] + 0.00842653 Cardiolipin (tetrahexadecanoyl, n-C16:0) [periplasm] + 0.000282021 Cardiolipin (tetraoctadec-11-enoyl, n-C18:1) [periplasm] + 0.00423127 Phosphatidylethanolamine (dioctadec-11-enoyl, n-C18:1) [periplasm] + 1.97629e-05 Co2+ [cytoplasm] + 0.0834495 UTP [cytoplasm] + 0.154303 Potassium [cytoplasm] + 0.00530832 Fe2+ [cytoplasm] + 0.0197611 DATP [cytoplasm] + 0.00143246 NADP+ [cytoplasm] + 0.169985 L-Glutamate [cytoplasm] + 0.385286 L-Isoleucine [cytoplasm] + 0.000714625 Heme O [cytoplasm] + 0.00438347 Two linked disacharide tetrapeptide murein units (uncrosslinked, middle of chain) [periplasm] + 0.0839953 L-Glutamine [cytoplasm] + 0.00101551 Phosphatidylglycerol (dioctadec-11-enoyl, n-C18:1) [periplasm] + 0.00617235 Iron (Fe3+) [cytoplasm] + 2.24322e-05 Molybdopterin cytosine dinucleotide [cytoplasm] + 0.166992 L-Alanine [cytoplasm] + 0.537977 L-Phenylalanine [cytoplasm] + 0.000714625 5,10-Methylenetetrahydrofolate [cytoplasm] + 0.000560476 Copper [cytoplasm] + 0.000176253 Undecaprenyl diphosphate [cytoplasm] + 0.0152015 KDO(2)-lipid IV(A) [extracellular] + 70.457 H2O [cytoplasm] + 0.00411464 Calcium [cytoplasm] + 0.0813022 Glycine [cytoplasm] + 9.93425e-05 Malonyl CoA [cytoplasm] + 0.00443805 Two disacharide linked murein units, tetrapeptide corsslinked tetrapeptide (A2pm->D-ala) (middle of chain) [periplasm] + 0.00411464 Chloride [cytoplasm] + 0.00802618 Phosphatidylethanolamine (dihexadec-9enoyl, n-C16:1) [periplasm] + 0.00822014 L-Histidine [cytoplasm] + 2.05534e-05 [2Fe-2S] iron-sulfur cluster [cytoplasm] + 0.000714625 Riboflavin [cytoplasm] + 0.00192628 Phosphatidylglycerol (dihexadec-9-enoyl, n-C16:1) [periplasm] + 0.00342926 Sulfate [cytoplasm] + 0.106617 Putrescine [cytoplasm] + 0.17603 GTP [cytoplasm] + 6.4092e-06 Biotin [cytoplasm] + 0.000714625 Protoheme [cytoplasm] + 0.00107354 NADPH [cytoplasm] + 0.241178 L-Valine [cytoplasm] + 0.319096 L-Proline [cytoplasm] + 5.53361e-06 Molybdate [cytoplasm] + 0.000205534 [4Fe-4S] iron-sulfur cluster [cytoplasm] + 0.000144207 NADH [cytoplasm] + 0.00184585 CoA [cytoplasm] + 0.192098 L-Asparagine [cytoplasm] + 0.315858 L-Leucine [cytoplasm] + 0.00054824 Three disacharide linked murein units (tetrapeptide crosslinked tetrapeptide (A2pm->D-ala) & tetrapeptide corsslinked tetrapeptide (A2pm->D-ala)) (middle of chain) [periplasm] + 0.0417354 DGTP [cytoplasm] + 0.000714625 FAD [cytoplasm] + 0.000314051 Succinyl-CoA [cytoplasm] + 0.000535079 Cardiolipin (tetrahexadec-9-enoyl, n-C16:1) [periplasm] => 75.3772 H+ [cytoplasm] + 75.3772 ADP [cytoplasm] + 75.3741 Phosphate [cytoplasm] + 0.642056 Diphosphate [cytoplasm]. E. coli biomass objective function (iML1515) - core - with 75.37 GAM estimate, no gene assigned.
- H2O + Ala Gln <=> L-Glutamine + L-Alanine in the cytoplasm. Aminopeptidase, no gene assigned.
- H2O + Ala L glu L <=> L-Glutamate + L-Alanine in the cytoplasm. Aminopeptidase, no gene assigned.
- H2O + Ala His <=> L-Alanine + L-Histidine in the cytoplasm. Aminopeptidase, no gene assigned.
- H2O + Ala Leu <=> L-Alanine + L-Leucine in the cytoplasm. Aminopeptidase, no gene assigned.
- H2O + Ala L Thr L <=> L-Threonine + L-Alanine in the cytoplasm. Aminopeptidase, no gene assigned.
- H2O + Met L ala L <=> L-Methionine + L-Alanine in the cytoplasm. Aminopeptidase, no gene assigned.
- 0.000223 10-Formyltetrahydrofolate [cytoplasm] + 0.000223 Pyridoxal 5'-phosphate [cytoplasm] + 0.000605 Two disacharide linked murein units, tripeptide crosslinked tetrapeptide (A2pm->D-ala) (middle of chain) [periplasm] + 0.246506 L-Threonine [cytoplasm] + 0.000223 Adenosylcobalamin [cytoplasm] + 0.000223 Reduced glutathione [cytoplasm] + 0.000223 Thiamine diphosphate [cytoplasm] + 0.000307 Nickel [cytoplasm] + 0.000658 Manganese [cytoplasm] + 7e-06 Molybdopterin guanine dinucleotide [cytoplasm] + 0.000223 Siroheme [cytoplasm] + 0.209684 L-Serine [cytoplasm] + 0.129799 CTP [cytoplasm] + 0.000279 Acetyl-CoA [cytoplasm] + 0.28742 L-Arginine [cytoplasm] + 0.234232 L-Aspartate [cytoplasm] + 0.001345 Two linked disacharide tripeptide murein units (uncrosslinked, middle of chain) [periplasm] + 0.000223 5-Methyltetrahydrofolate [cytoplasm] + 0.001787 NAD+ [cytoplasm] + 0.008253 Magnesium [cytoplasm] + 0.149336 L-Methionine [cytoplasm] + 0.012379 Ammonium [cytoplasm] + 0.000223 Chorismate [cytoplasm] + 0.000324 Zinc [cytoplasm] + 0.000223 Ubiquinol-8 [cytoplasm] + 0.133993 L-Tyrosine [cytoplasm] + 0.088988 L-Cysteine [cytoplasm] + 0.000223 S-Adenosyl-L-methionine [cytoplasm] + 0.055234 L-Tryptophan [cytoplasm] + 0.333448 L-Lysine [cytoplasm] + 75.5522 ATP [cytoplasm] + 0.000223 5,6,7,8-Tetrahydrofolate [cytoplasm] + 0.024805 DTTP [cytoplasm] + 0.044164 Phosphatidylethanolamine (dihexadecanoyl, n-C16:0) [periplasm] + 0.010599 Phosphatidylglycerol (dihexadecanoyl, n-C16:0) [periplasm] + 0.154187 Glycogen [cytoplasm] + 0.025612 DCTP [cytoplasm] + 0.002944 Cardiolipin (tetrahexadecanoyl, n-C16:0) [periplasm] + 0.00118 Cardiolipin (tetraoctadec-11-enoyl, n-C18:1) [periplasm] + 0.008151 Core oligosaccharide lipid A [extracellular] + 0.017704 Phosphatidylethanolamine (dioctadec-11-enoyl, n-C18:1) [periplasm] + 2.4e-05 Co2+ [cytoplasm] + 0.140101 UTP [cytoplasm] + 0.18569 Potassium [cytoplasm] + 0.006388 Fe2+ [cytoplasm] + 0.024805 DATP [cytoplasm] + 0.000112 NADP+ [cytoplasm] + 0.255712 L-Glutamate [cytoplasm] + 0.006744 Spermidine [cytoplasm] + 0.282306 L-Isoleucine [cytoplasm] + 0.000223 Heme O [cytoplasm] + 0.005381 Two linked disacharide tetrapeptide murein units (uncrosslinked, middle of chain) [periplasm] + 0.255712 L-Glutamine [cytoplasm] + 0.004249 Phosphatidylglycerol (dioctadec-11-enoyl, n-C18:1) [periplasm] + 0.007428 Iron (Fe3+) [cytoplasm] + 7e-06 Molybdopterin cytosine dinucleotide [cytoplasm] + 0.499149 L-Alanine [cytoplasm] + 0.180021 L-Phenylalanine [cytoplasm] + 0.000223 5,10-Methylenetetrahydrofolate [cytoplasm] + 0.000223 2-Demethylmenaquinol 8 [cytoplasm] + 0.000674 Copper [cytoplasm] + 3e-06 Lipoate (protein bound) [cytoplasm] + 5.5e-05 Undecaprenyl diphosphate [cytoplasm] + 70.0288 H2O [cytoplasm] + 0.004952 Calcium [cytoplasm] + 0.595297 Glycine [cytoplasm] + 3.1e-05 Malonyl CoA [cytoplasm] + 0.005448 Two disacharide linked murein units, tetrapeptide corsslinked tetrapeptide (A2pm->D-ala) (middle of chain) [periplasm] + 0.000223 Menaquinol 8 [cytoplasm] + 0.004952 Chloride [cytoplasm] + 0.03435 Phosphatidylethanolamine (dihexadec-9enoyl, n-C16:1) [periplasm] + 0.092056 L-Histidine [cytoplasm] + 2.5e-05 [2Fe-2S] iron-sulfur cluster [cytoplasm] + 0.000223 Riboflavin [cytoplasm] + 0.008244 Phosphatidylglycerol (dihexadec-9-enoyl, n-C16:1) [periplasm] + 0.004126 Sulfate [cytoplasm] + 0.03327 Putrescine [cytoplasm] + 0.209121 GTP [cytoplasm] + 2e-06 Biotin [cytoplasm] + 0.000223 Protoheme [cytoplasm] + 0.000335 NADPH [cytoplasm] + 0.411184 L-Valine [cytoplasm] + 0.214798 L-Proline [cytoplasm] + 7e-06 Molybdate [cytoplasm] + 0.000248 [4Fe-4S] iron-sulfur cluster [cytoplasm] + 4.5e-05 NADH [cytoplasm] + 0.000168 CoA [cytoplasm] + 0.234232 L-Asparagine [cytoplasm] + 0.437778 L-Leucine [cytoplasm] + 0.000223 Enterochelin [cytoplasm] + 0.000673 Three disacharide linked murein units (tetrapeptide crosslinked tetrapeptide (A2pm->D-ala) & tetrapeptide corsslinked tetrapeptide (A2pm->D-ala)) (middle of chain) [periplasm] + 0.025612 DGTP [cytoplasm] + 0.000223 FAD [cytoplasm] + 9.8e-05 Succinyl-CoA [cytoplasm] + 0.00229 Cardiolipin (tetrahexadec-9-enoyl, n-C16:1) [periplasm] => 75.3772 H+ [cytoplasm] + 75.3772 ADP [cytoplasm] + 75.3732 Phosphate [cytoplasm] + 0.749831 Diphosphate [cytoplasm]. E. coli biomass objective function (iML1515) - WT - with 75.37 GAM estimate, no gene assigned.
- H2O + Gly Met <=> L-Methionine + Glycine in the cytoplasm. Aminopeptidase, no gene assigned.
- H2O + Gly Gln <=> L-Glutamine + Glycine in the cytoplasm. Aminopeptidase, no gene assigned.
- H+ + Hydrogen peroxide + NADH => NAD+ + 2 H2O in the cytoplasm. NADH peroxidase (EC 1.11.1.1), encoded by G_CUR79844__46__1. Rhea 18510, 18511; KEGG R00090; MetaNetX MNXR101879.
- Protein disulfide isomerase II (oxidized) + 2 Reduced glutathione => Protein disulfide isomerase II (reduced) + Oxidized glutathione in the periplasm. DsbC:glutathione thiotransferase, encoded by G_CUR77498__46__1. MetaNetX MNXR97793.
- Periplasmic disulfide isomerase/thiol-disulphide oxidase (oxidized) + 2 Reduced glutathione => Oxidized glutathione + Periplasmic disulfide isomerase/thiol-disulphide oxidase (reduced) in the periplasm. DsbG:glutathione thiotransferase, encoded by G_CUR79589__46__1. MetaNetX MNXR97795.
- Fused thiol:disulfide interchange protein (oxidized) + Reduced thioredoxin => Fused thiol:disulfide interchange protein (reduced) + Oxidized thioredoxin in the cytoplasm. DsbD reductase, encoded by G_CUR80150__46__1 and G_CUR78651__46__1. MetaNetX MNXR97794.
- 2 Reduced glutathione + Glutaredoxin (oxidized) => Glutaredoxin (reduced) + Oxidized glutathione in the cytoplasm. Glutaredoxin reductase (EC 1.8.4.2), encoded by G_CUR78651__46__1. MetaNetX MNXR100431.
- Pyruvate + H+ + Hydroxylamine => H2O + Pyruvic oxime in the periplasm. Pyruvate oximation, spontaneous (no gene).
- O2 + Pyruvic oxime => Pyruvate + 2 H+ + Nitrite in the periplasm. Pyruvic oxime dioxygenase, encoded by G_CUR80469__46__1.

Genes: G_CUR81516__46__1, G_CUR82035__46__1, G_CUR79431__46__1, G_CUR79844__46__1, G_CUR80469__46__1, G_CUR77498__46__1, G_CUR79589__46__1, G_CUR80150__46__1, G_CUR78651__46__1